Propanoate metabolism in Cupriavidus necator H16
Subsystem of RehMBEL1391 (m-jahn/genome-scale-models), a genome-scale metabolic model of Cupriavidus necator H16. It holds 24 reactions and 157 genes.

1. 1-aminocyclopropane-1-carboxylate deaminase (ACPCD), EC 3.5.99.7
   1-Aminocyclopropane-1-carboxylate + H2O <-> Ammonium + 2-Oxobutanoate  (cytosol)
   Genes: H16_B1365

2. 2-Oxobutanoate formate lyase (OBUTFL), EC 2.3.1.54
   Coenzyme A + 2-Oxobutanoate -> Propanoyl-CoA + Formate  (cytosol)

3. 2-methylcitrate synthase (2MCITS), EC 2.3.3.5
   Propanoyl-CoA + Oxaloacetate + H2O <-> Coenzyme A + 2-Methylcitrate + H+  (cytosol)
   Genes: H16_A2636 or H16_A1906

4. 2-methylcitrate dehydratase (MCITDH), EC 4.2.1.79
   2-Methylcitrate -> H2O + cis-2-Methylaconitate  (cytosol)
   Genes: H16_A1909 or H16_B0681 or H16_B1436 or H16_B1444

5. 2-methylisocitrate dehydratase (2MCITDT), EC 4.2.1.99
   cis-2-Methylaconitate + H2O <-> methylisocitrate  (cytosol)
   Genes: H16_A1907

6. methylisocitrate lyase (MICITL), EC 4.1.3.30
   methylisocitrate -> Pyruvate + Succinate  (cytosol)
   Genes: H16_A1905 Closed in the default model.

7. Phosphate acetyltransferase (PACTF), EC 2.3.1.8
   Propanoyl-CoA + Phosphate -> Coenzyme A + Propanoyl phosphate  (cytosol)
   Genes: H16_B1631 or H16_B1871

8. Propionate kinase (PPNAK), EC 2.7.2.1
   Propanoyl phosphate + ADP <-> Propionate + ATP  (cytosol)
   Genes: H16_B1630 or H16_A0670

9. propionate CoAtransferase (PCT2), EC 2.8.3.1
   Lactoyl-CoA + Propionate <-> Propanoyl-CoA + D-Lactate  (cytosol)
   Genes: H16_A2718

10. propionyl-CoA carboxylase (PPCCX), EC 6.4.1.3
   ATP + Bicarbonate + Propanoyl-CoA -> (S)-Methylmalonyl-CoA + H+ + Phosphate + ADP  (cytosol)
   Genes: H16_A1973 or H16_A0177 or H16_A2144

11. beta-ketoacyl-ACP reductase (BKAR1), EC 1.3.1.-
   Nicotinamide adenine dinucleotide phosphate + Propanoyl-CoA <-> H+ + Propenoyl-CoA + Nicotinamide adenine dinucleotide phosphate -reduced  (cytosol)
   Genes: H16_B0734 or H16_B0731

12. enoyl-CoA hydratase (ENCOAH2), EC 4.2.1.17
   3-Hydroxypropionyl-CoA <-> Propenoyl-CoA + H2O  (cytosol)
   Genes: H16_A0100 or H16_A3311 or H16_B1738 or H16_B0402 or H16_A3593 or H16_A1101 or H16_A0865 or H16_B1188 or H16_A3594 or H16_B0756 or H16_A1885 or H16_A3201 or H16_A2979 or H16_A1889 or H16_B0915 or H16_A1410 or H16_A0179 or H16_A0142 or H16_B1905 or H16_B1741 or H16_B1742 or H16_B0419 or H16_A0810 or H16_A0461 or H16_B1439 or H16_B0848 or H16_B0659 or H16_A1719 or H16_B2478 or H16_A0873 or H16_B2156 or H16_B0657 or H16_B0389 or H16_B1346 or H16_B0698 or H16_A1716 or H16_B0420 or H16_A2138 or H16_B0365 or H16_B0382 or H16_A1832 or H16_A2258 or H16_B0724 or H16_B1914 or H16_B1773 or H16_A0464 or H16_A1699

13. acyl-CoA dehydrogenase (ACOADH2), EC 1.3.99.3
   Propanoyl-CoA + FAD + H+ <-> FADH2 + Propenoyl-CoA  (cytosol)
   Genes: H16_B0660 or H16_A0101 or H16_B0661 or H16_B0400 or H16_B0664 or H16_B0683 or H16_B0665 or H16_B0909 or H16_A0863 or H16_B1481 or H16_B0975 or H16_B0938 or H16_A2596 or H16_B0379 or H16_B0396 or H16_B0913 or H16_B0356 or H16_B0395 or H16_B0087 or H16_A2458 or H16_A0816 or H16_B1332 or H16_B0751 or H16_B0580 or H16_A1530 or H16_B0014 or H16_B0676 or H16_A0460 or H16_B0849 or H16_B2158 or H16_A1067 or H16_B0360 or H16_B2157 or H16_B1826 or H16_B1367 or H16_B0721 or H16_A1068 or H16_B0722 or H16_B1192 or H16_B0383 or H16_B0384 or H16_A0843 or H16_B0703 or H16_B0704 or H16_B1694

14. acetyl-CoA synthetase (ACCSYN1), EC 6.2.1.1
   AMP + Propanoyl-CoA + H+ <-> Coenzyme A + Propinol adenylate  (cytosol)
   Genes: H16_A1616 or H16_B0834 or H16_A1197 or H16_A2525 or H16_B1102 or H16_B0696 or H16_B0386

15. acetyl-CoA synthetase (ACCSYN2), EC 6.2.1.1
   Diphosphate + Propinol adenylate <-> Propionate + ATP  (cytosol)
   Genes: H16_A1616 or H16_B0834 or H16_A1197 or H16_A2525 or H16_B1102 or H16_B0696 or H16_B0386

16. propionyl-CoA synthetase (PPCSYN2), EC 6.2.1.17
   Propinol adenylate + Diphosphate <-> ATP + Propionate  (cytosol)
   Genes: H16_A2462

17. propionyl-CoA synthetase (PPCSYN1), EC 6.2.1.17
   H+ + AMP + Propanoyl-CoA <-> Propinol adenylate + Coenzyme A  (cytosol)
   Genes: H16_A2462

18. unclear reaction (MCTOP)
   H2O + Malonyl-CoA + Nicotinamide adenine dinucleotide phosphate <-> Nicotinamide adenine dinucleotide phosphate -reduced + Oxygen + 3-Oxopropionyl-CoA  (cytosol)

19. unclear reaction (OPTHP)
   Nicotinamide adenine dinucleotide phosphate -reduced + H+ + 3-Oxopropionyl-CoA <-> 3-Hydroxypropionyl-CoA + Nicotinamide adenine dinucleotide phosphate  (cytosol)

20. 3-hydroxyisobutyryl-CoA hydrolase (HIBCH), EC 6.2.1.-
   3-Hydroxypropionyl-CoA + ADP + Phosphate <-> Coenzyme A + ATP + 3-Hydroxypropanoate  (cytosol)
   Genes: H16_B0677 or H16_B2522 or H16_B1709 or H16_A1700 or H16_A2794 or H16_A2252 or H16_A2807 or H16_A1718 or H16_A0866 or H16_A0871 or H16_A1230 or H16_B0174 or H16_A1519 or H16_B1335 or H16_B0910 or H16_B1264 or H16_B1148 or H16_B1662 or H16_A2978

21. methylmalonate-semialdehyde dehydrogenase (MMSDH), EC 1.2.1.27
   Nicotinamide adenine dinucleotide + (S)-Methylmalonate semialdehyde + Coenzyme A -> CO2 + Propanoyl-CoA + Nicotinamide adenine dinucleotide -reduced  (cytosol)
   Genes: H16_B1191 or H16_A3664 or H16_A0273

22. malonyl-CoA decarboxylase (MCDCX), EC 4.1.1.9
   Malonyl-CoA + H+ -> Acetyl-CoA + CO2  (cytosol)
   Genes: H16_A2981

23. L-lactate dehydrogenase (L-LACD4), EC 1.1.1.27
   Nicotinamide adenine dinucleotide + 2-Hydroxybutanoic acid -> 2-Oxobutanoate + Nicotinamide adenine dinucleotide -reduced + H+  (cytosol)
   Genes: H16_A0666

24. aldehyde dehydrogenase (NAD+) (ALHD16), EC 1.2.1.3
   Nicotinamide adenine dinucleotide + 2-Propyn-1-al + H2O -> 2 H+ + Nicotinamide adenine dinucleotide -reduced + Propynoate  (cytosol)
   Genes: H16_B0833 or H16_B1735 or H16_B2444 or H16_A0745 or H16_A1114 or H16_B1534 or H16_B0212 or H16_B1835 or H16_A0232 or H16_B0421 or H16_B0737 or H16_B1751 or H16_A1495 or H16_B1960

Genes: H16_B0677, H16_B2522, H16_B1709, H16_A1700, H16_A2794, H16_A2252, H16_A2807, H16_A1718, H16_A0866, H16_A0871, H16_A1230, H16_B0174, H16_A1519, H16_B1335, H16_B0910, H16_B1264, H16_B1148, H16_B1662, H16_A2978, H16_B1630, H16_A0670, H16_B1365, H16_A2636, H16_A1906, H16_B1631, H16_B1871, H16_A1973, H16_A0177, H16_A2144, H16_A1907, H16_A1905, H16_B1191, H16_A3664, H16_A0273, H16_A2981, H16_A2718, H16_B0734, H16_B0731, H16_A1616, H16_B0834, H16_A1197, H16_A2525, H16_B1102, H16_B0696, H16_B0386, H16_A0666, H16_A0100, H16_A3311, H16_B1738, H16_B0402, H16_A3593, H16_A1101, H16_A0865, H16_B1188, H16_A3594, H16_B0756, H16_A1885, H16_A3201, H16_A2979, H16_A1889, H16_B0915, H16_A1410, H16_A0179, H16_A0142, H16_B1905, H16_B1741, H16_B1742, H16_B0419, H16_A0810, H16_A0461, H16_B1439, H16_B0848, H16_B0659, H16_A1719, H16_B2478, H16_A0873, H16_B2156, H16_B0657, H16_B0389, H16_B1346, H16_B0698, H16_A1716, H16_B0420, H16_A2138, H16_B0365, H16_B0382, H16_A1832, H16_A2258, H16_B0724, H16_B1914, H16_B1773, H16_A0464, H16_A1699, H16_B0660, H16_A0101, H16_B0661, H16_B0400, H16_B0664, H16_B0683, H16_B0665, H16_B0909, H16_A0863, H16_B1481, H16_B0975, H16_B0938, H16_A2596, H16_B0379, H16_B0396, H16_B0913, H16_B0356, H16_B0395, H16_B0087, H16_A2458, H16_A0816, H16_B1332, H16_B0751, H16_B0580, H16_A1530, H16_B0014, H16_B0676, H16_A0460, H16_B0849, H16_B2158, H16_A1067, H16_B0360, H16_B2157, H16_B1826, H16_B1367, H16_B0721, H16_A1068, H16_B0722, H16_B1192, H16_B0383, H16_B0384, H16_A0843, H16_B0703, H16_B0704, H16_B1694, H16_B0833, H16_B1735, H16_B2444, H16_A0745, H16_A1114, H16_B1534, H16_B0212, H16_B1835, H16_A0232, H16_B0421, H16_B0737, H16_B1751, H16_A1495, H16_B1960, H16_A1909, H16_B0681, H16_B1436, H16_B1444, H16_A2462